Inositol phosphate metabolism in Staphylococcus aureus subsp aureus DSM 20231
Subsystem of AGORA2 Staphylococcus aureus subsp aureus DSM 20231, a genome-scale metabolic model of Staphylococcus aureus subsp aureus DSM 20231, version 2.01. It holds 3 reactions and 1 gene.

reaction | equation | compartment | EC | gene rule | PMID
Myo-Inositol 1-Phosphatase | H2O + 1D-myo-inositol 1-phosphate(2-) → myo-inositol + phosphate | cytosol | 3.1.3.25 | AA076_RS05465 | -
Myo-Inositol 3-Phosphatase | H2O + 1D-myo-inositol 3-phosphate(2-) → myo-inositol + phosphate | cytosol | 3.1.3.25 | AA076_RS05465 | -
Myo-Inositol 4-Phosphatase | H2O + 1D-myo-inositol 4-phosphate(2-) → myo-inositol + phosphate | cytosol | 3.1.3.25 | AA076_RS05465 | -